One subsystem of resveratrol_model (AndrasHartmann/OptPipe), a genome-scale metabolic model of an organism or community that the file does not name: 79 reactions and 12 genes.

- Acetate [cytoplasm] -> Acetate [extracellular]. AC d, encoded by AC_in_out.
- L-Lactate [extracellular] <-> L-Lactate [cytoplasm]. LAC-L d, encoded by LLAC_in_out.
- itn [extracellular] <-> itn [cytoplasm]. ITN d, no gene assigned.
- D-Galactose [extracellular] <-> D-Galactose [cytoplasm]. GAL d, encoded by GLAC_in_out. Closed in the default model.
- glyc_R [extracellular] <-> glyc_R [cytoplasm]. GLYC-R d, encoded by GLYR_in_out. Closed in the default model.
- L-Asparagine [extracellular] <-> L-Asparagine [cytoplasm]. ASN d, encoded by ASN_in_out. Closed in the default model.
- L-Aspartate [extracellular] <-> L-Aspartate [cytoplasm]. ASP d, encoded by ASP_in_out. Closed in the default model.
- Glycine [extracellular] <-> Glycine [cytoplasm]. GLY d, encoded by GLY_in_out. Closed in the default model.
- L-Cysteine [extracellular] <-> L-Cysteine [cytoplasm]. CYS d (EC 4.2.1.22, 4.4.1.1), encoded by CYS_in_out. Closed in the default model.
- L-Histidine [extracellular] <-> L-Histidine [cytoplasm]. HIS d, encoded by HIS_in_out. Closed in the default model.
- Diphosphate [extracellular] <-> Diphosphate [cytoplasm]. PPI d, encoded by PPI_in_out.
- Pyruvate [extracellular] <-> Pyruvate [cytoplasm]. PYR d, encoded by PYR_transport. Closed in the default model.
- D-Fructose [cytoplasm] -> D-Fructose [extracellular]. FRU d, encoded by FRU_out. Closed in the default model.
- D-Glucosamine [extracellular] -> D-Glucosamine [cytoplasm]. GAM d, no gene assigned. Closed in the default model.
Boundary reactions, extracellular, leaves the system: 4-Aminobutanoate; Acetate; N-Acetyl-D-glucosamine; L-Alanine; L-Arginine; L-Asparagine; L-Aspartate; Citrate; L-Cysteine; Ethanol; Formate; D-Fructose; Fumarate; D-Galactose; D-Gluconate; L-Glutamine; L-Glutamate; Glycine; Glycerol; H+; L-Histidine; L-Isoleucine; D-Lactate; L-Lactate; L-Leucine; L-Lysine; L-Malate; D-Mannose; L-Methionine; Nitrite; Nitrate; Ornithine; L-Phenylalanine; pant_R; L-Proline; Pyruvate; D-Ribose; L-Serine; suc; Sucrose C12H22O11; L-Threonine; Trehalose; L-Tryptophan; L-Tyrosine; Uracil; Urea CH4N2O; L-Valine; D-Xylose; Propionate (n-C3:0).
Boundary reactions, extracellular, both ways: CO2; Fe2+; H2O; na; Ammonia; Diphosphate; Sulfite; Nicotinamide; Biotin.
Boundary reactions, extracellular, enters the system: D-Glucose; O2.
Boundary reactions, extracellular, closed by default: itn; D-Glucosamine; ara; pca.
Boundary reactions, cytoplasm, closed by default: Phosphate.

Genes: AC_in_out, LLAC_in_out, GLAC_in_out, GLYR_in_out, ASN_in_out, ASP_in_out, GLY_in_out, CYS_in_out, HIS_in_out, PPI_in_out, PYR_transport, FRU_out

Subsystem: Exchange